AGORA2 Lactobacillus murinus ASF361, a genome-scale metabolic model of Lactobacillus murinus ASF361: subsystems with one or two reactions
Reactions are grouped by the subsystem they have in other AGORA2 strains.

1. 4-oxalocrotonate tautomerase, EC 5.3.2.6
   2-Hydroxymuconate ⇌ 4-Oxalocrotonate  (cytoplasm)
   Genes: C822_RS01130
2. 4-carboxymuconolactone decarboxylase, EC 4.1.1.44
   2-Carboxy-2,5-dihydro-5-oxofuran-2-acetate + H+ → 5-Oxo-4,5-dihydrofuran-2-acetate + CO2  (cytoplasm)
   Genes: C822_RS11025
Subsystem: Benzoate degradation

1. 4-Nitrophenyl phosphate phosphohydrolase, EC 3.1.3.1, 3.1.3.2, 3.1.3.41
   4-nitrophenyl phosphate(2-) + H2O → H+ + phosphate + 4-Hydroxynitrobenzene, p-Nitrophenol  (cytoplasm)
   Genes: C822_RS09295
Subsystem: Aminobenzoate degradation

1. acetolactate decarboxylase, EC 4.1.1.5
   (S)-2-Acetolactate + H+ → (R)-Acetoin + CO2  (cytoplasm)
   Genes: C822_RS08150
2. R R butanediol dehydrogenase, EC 1.1.1.4
   R R 2 3 Butanediol + NAD+ ⇌ (R)-Acetoin + H+ + NADH  (cytoplasm)
   Genes: C822_RS06110
Subsystem: Butanoate metabolism

1. Acetyl Coenzyme A Acp Transacylase, EC 2.3.1.38
   acyl carrier protein + Acetyl-CoA ⇌ Acetyl-ACP + CoA  (cytoplasm)
   Genes: C822_RS10410 and unknown gene
2. Malonyl Coenzyme A-Acp Transacylase, EC 2.3.1.85
   acyl carrier protein + Malonyl-CoA ⇌ CoA + Malonyl-[acyl-carrier protein]  (cytoplasm)
Subsystem: Fatty acid oxidation

1. L-ascorbate 6-phosphate lactonase, EC 3.1.1.-
   L-ascorbate-6-phosphate + H2O → 3-keto-L-gulonate-6-phosphate + H+  (cytoplasm)
   Genes: C822_RS07825
Subsystem: Ascorbate and aldarate metabolism

1. biotin-carboxyl-carrier-protein:carbon-dioxide ligase (ADP-forming)
   Holocarboxylase (biotin covalent bound to Lys residue of apoC) + ATP + Bicarbonate → ADP + Carboxybiotin-carboxyl-carrier protein + H+ + phosphate  (cytoplasm)
   Genes: C822_RS03610 and C822_RS04975 and C822_RS04965 and unknown gene
Subsystem: Biotin metabolism

1. Ferrochelatase, Cytosol
   Fe2+ + Protoporphyrin → 2 H+ + Protoheme  (cytoplasm)
   Genes: C822_RS05585
Subsystem: Heme synthesis

1. L-Glutamate 5-Semialdehyde Dehydratase (Spontaneous)
   L-Glutamate 5-semialdehyde → 1-Pyrroline-5-carboxylate + H2O + H+  (cytoplasm)
2. Ornithine Decarboxylase, EC 4.1.1.17
   H+ + Ornithine → CO2 + Putrescine  (cytoplasm)
   Genes: C822_RS09445
Subsystem: Urea cycle

1. B-galactosidase (Lactulose)
   H2O + Lactulose → D-Fructose + D-Galactose  (cytoplasm)
   Genes: 1235801.4.646_12.peg
Subsystem: Heparan sulfate degradation

1. galactosyltransferase I (LPS core synthesis), EC 2.4.1.-
   glucosyl-inner core oligosaccharide lipid A + UDPglucose → galactosyl-glucosyl-inner core oligosaccharide lipid A + H+ + UDP  (cytoplasm)
   Genes: C822_RS08810
2. Glucosyltransferase IV, reversible, EC 2.4.1.-
   phosphate + Sucrose ⇌ D-Fructose + D-Glucose 1-phosphate  (cytoplasm)
   Genes: C822_RS03775
Subsystem: Lipopolysaccharide biosynthesis

1. Glutamyl-tRNA synthetase, EC 6.1.1.17
   ATP + L-glutamate + tRNA (Glu) → AMP + L-Glutamyl-tRNA(Glu) + Diphosphate  (cytoplasm)
   Genes: C822_RS10355
Subsystem: tRNA Charging

1. Carboxylic Acid Dissociation, EC 4.2.1.1
   CO2 + H2O ⇌ H+ + Bicarbonate  (cytoplasm)
Subsystem: Miscellaneous

1. Phosphoglycolate Phosphatase, EC 3.1.3.18
   2-phosphonatoglycolate(3-) + H2O → glycolate + phosphate  (cytoplasm)
   Genes: C822_RS07625
Subsystem: Glyoxylate and dicarboxylate metabolism

1. Inorganic Diphosphatase, EC 3.6.1.1
   H2O + Diphosphate → H+ + 2 phosphate  (cytoplasm)
   Genes: C822_RS01295
Subsystem: Oxidative phosphorylation

1. RE1944, EC 2.3.1.65
   ATP + Lipoate ⇌ lipoyl-AMP(1-) + Diphosphate  (cytoplasm)
   Genes: C822_RS03675
Subsystem: Lipoate metabolism

1. hydrogen peroxide reductase (thioredoxin), EC 1.11.1.7
   Hydrogen peroxide + Reduced thioredoxin → 2 H2O + Oxidized thioredoxin  (cytoplasm)
   Genes: C822_RS04880 or C822_RS06625
Subsystem: ROS detoxification

1. thiazole phosphate synthesis
   ATP + L-cysteine + 1-deoxy-D-xylulose 5-phosphate + L-tyrosine → 4-Hydroxy-benzyl alcohol + 4-Methyl-5-(2-phosphoethyl)-thiazole + L-alanine + AMP + CO2 + H2O + H+ + Diphosphate  (cytoplasm)
   Genes: unknown genes and (C822_RS04340 or C822_RS04160) and unknown genes
2. Thiamin Pyrophosphokinase (Ec 2.7.6.2)
   ATP + Thiamin → AMP + H+ + Thiamine diphosphate  (cytoplasm)
   Genes: C822_RS00385
Subsystem: Thiamine metabolism

1. Peptide-methionine thioredoxin-disulfide S-oxidoreductase
   H2O + Peptide-L-methionine + Oxidized thioredoxin ⇌ Peptide-L-methionine (R)-S-oxide + Reduced thioredoxin  (cytoplasm)
   Genes: C822_RS05190
Subsystem: Others

1. Thioredoxin reductase (EC 1.8.1.9)
   H+ + NADPH + Oxidized thioredoxin ⇌ NADP+ + Reduced thioredoxin  (cytoplasm)
   Genes: C822_RS06630 or C822_RS02985 or C822_RS10305
Subsystem: Sulfur metabolism

1. Tyrosine Transaminase, EC 2.6.1.1, 2.6.1.5, 2.6.1.57, 2.6.1.9
   2-Oxoglutarate + L-tyrosine ⇌ 3-(4-hydroxyphenyl)pyruvate + L-glutamate  (cytoplasm)
   Genes: C822_RS01555 or C822_RS01280 or C822_RS07490
Subsystem: Tyrosine metabolism

1. ATP:(R)-Glycerate 3-Phosphotransferase Ec:2.7.1.31
   ATP + D-glycerate → 3-Phospho-D-glycerate + ADP + H+  (cytoplasm)
   Genes: C822_RS03660
Subsystem: Unassigned